Cardiolipin Biosynthesis CL(16:1(9Z)/16:1(9Z)/18:1(11Z)/18:0) (SMP0077733, PW078749)

Organism: Bos taurus
Category: Metabolic

Summary
Cardiolipin (CL) is an important component of the inner mitochondrial membrane where it constitutes about 20% of the total lipid composition. It is essential for the optimal function of numerous enzymes that are involved in mitochondrial energy metabolism. (Wikipedia) Cardiolipin biosynthesis occurs mainly in the mitochondria, but there also exists an alternative synthesis route for CDP-diacylglycerol that takes place in the endoplasmic reticulum. This second route may supplement this pathway. All membrane-localized enzymes are coloured dark green in the image. First, dihydroxyacetone phosphate (or glycerone phosphate) from glycolysis is used by the cytosolic enzyme glycerol-3-phosphate dehydrogenase [NAD(+)] to synthesize sn-glycerol 3-phosphate. Second, the mitochondrial outer membrane enzyme glycerol-3-phosphate acyltransferase esterifies an acyl-group to the sn-1 position of sn-glycerol 3-phosphate to form 1-acyl-sn-glycerol 3-phosphate (lysophosphatidic acid or LPA). Third, the enzyme 1-acyl-sn-glycerol-3-phosphate acyltransferase converts LPA into phosphatidic acid (PA or 1,2-diacyl-sn-glycerol 3-phosphate) by esterifying an acyl-group to the sn-2 position of the glycerol backbone. PA is then transferred to the inner mitochondrial membrane to continue cardiolipin synthesis. Fourth, magnesium-dependent phosphatidate cytidylyltransferase catalyzes the conversion of PA into CDP-diacylglycerol. Fifth, CDP-diacylglycerol--glycerol-3-phosphate 3-phosphatidyltransferase synthesizes phosphatidylglycerophosphate (PGP). Sixth, phosphatidylglycerophosphatase and protein-tyrosine phosphatase dephosphorylates PGP to form phosphatidylglycerol (PG). Last, cardiolipin synthase catalyzes the synthesis of cardiolipin by transferring a phosphatidyl group from a second CDP-diacylglycerol to PG. It requires a divalent metal cation cofactor.

Reactions
1. NADH + Dihydroxyacetone phosphate + Hydrogen Ion => NAD + Glycerol 3-phosphate; catalysed by Glycerol-3-phosphate dehydrogenase [NAD(+)], cytoplasmic (GPD1)
2. Palmitoleyl-CoA + Glycerol 3-phosphate => Coenzyme A + LPA(16:1(9Z)/0:0); catalysed by Dihydroxyacetone phosphate acyltransferase (GNPAT)
3. LPA(16:1(9Z)/0:0) + Palmitoleyl-CoA => Coenzyme A + PA(16:1(9Z)/16:1(9Z)); catalysed by 1-acyl-sn-glycerol-3-phosphate acyltransferase delta (AGPAT4)
4. Transport: PA(16:1(9Z)/16:1(9Z)) [Mitochondrial Outer Membrane] => PA(16:1(9Z)/16:1(9Z)) [Mitochondrial Inner Membrane]
5. Cytidine triphosphate + PA(16:1(9Z)/16:1(9Z)) => CDP-DG(16:1(9Z)/16:1(9Z)) + Pyrophosphate; catalysed by Phosphatidate cytidylyltransferase 2 (CDS2); EC 2.7.7.41
6. CDP-DG(16:1(9Z)/16:1(9Z)) + Glycerol 3-phosphate => Cytidine monophosphate + PGP(16:1(9Z)/16:1(9Z)); catalysed by CDP-diacylglycerol--glycerol-3-phosphate 3-phosphatidyltransferase, mitochondrial (PGS1); EC 2.7.8.5
7. PGP(16:1(9Z)/16:1(9Z)) + Water => PG(16:1(9Z)/16:1(9Z)) + Phosphate; catalysed by Protein tyrosine phosphatase, mitochondrial 1 (PTPMT1)
8. CDP-DG(18:1(11Z)/18:0) + PG(16:1(9Z)/16:1(9Z)) => Cytidine monophosphate + CL(16:1(9Z)/16:1(9Z)/18:1(11Z)/18:0); catalysed by CRLS1 protein (CRLS1)

Linked pathways
Glycolysis via Dihydroxyacetone phosphate

Proteins
Glycerol-3-phosphate dehydrogenase [NAD(+)], cytoplasmic (GPD1, Q5EA88); Phosphatidate cytidylyltransferase 2 (CDS2, A0JNC1); Dihydroxyacetone phosphate acyltransferase (GNPAT, A4IF87); CDP-diacylglycerol--glycerol-3-phosphate 3-phosphatidyltransferase, mitochondrial (PGS1, Q2KJ28); CRLS1 protein (CRLS1, A5PJS7); Protein tyrosine phosphatase, mitochondrial 1 (PTPMT1, Q2NKZ7); 1-acyl-sn-glycerol-3-phosphate acyltransferase delta (AGPAT4, Q5E9R2)

Metabolites
CDP-DG(16:1(9Z)/16:1(9Z)); CDP-DG(18:1(11Z)/18:0); CL(16:1(9Z)/16:1(9Z)/18:1(11Z)/18:0); Coenzyme A; Cytidine monophosphate; Cytidine triphosphate; Dihydroxyacetone phosphate; Glycerol 3-phosphate; Hydrogen Ion; LPA(16:1(9Z)/0:0); NAD; NADH; PA(16:1(9Z)/16:1(9Z)); PG(16:1(9Z)/16:1(9Z)); PGP(16:1(9Z)/16:1(9Z)); Palmitoleyl-CoA; Phosphate; Pyrophosphate; Water